Reactions with no subsystem in Saccharomyces cerevisiae S288C (part 31 of 128)
Subsystem of modelSCE_SOD (edkerk/pcSecYeastSpecies), a genome-scale metabolic model of Saccharomyces cerevisiae S288C. It holds 21258 reactions and 874 genes.

- 620 H2O + 620 ATP + YER019W_subunit -> 620 H+ + 620 phosphate + 25 L-glutamate + 7 L-methionine + 40 L-alanine + 20 L-glutamine + 620 ADP + 27 L-aspartate + 27 L-glycine + 29 L-arginine + 16 L-asparagine + 39 L-serine + 10 L-cysteine + 16 L-histidine + 32 L-isoleucine + 17 L-proline + 27 L-threonine + 10 L-tryptophan + 18 L-tyrosine + 50 L-leucine + 23 L-lysine + 21 L-phenylalanine + 24 L-valine in the cytoplasm. r_YER019W_subunit_degradation, no gene assigned.
- H2O + GTP + YER019W -> H+ + phosphate + GDP + YER019W_COP_coated in the endoplasmic reticulum. YER019W_COPII_TransM_ERGL1B_sec_Sec12p_Sar1p_Sec23p_Sec24p_Bet1p_Bos1p_complex Pre budding complex forming for soluble proteins, no gene assigned.
- YER019W -> YER019W_mature in the Golgi. YER019W Mature, no gene assigned.
- 7 H2O + 7 ATP + YER026C -> 7 H+ + 7 phosphate + 7 ADP + YER026C_misf in the endoplasmic reticulum. YER026C ERAD misfold sec Kar2p complex, no gene assigned.
- YER026C_misf -> YER026C_misf_G1 in the endoplasmic reticulum. YER026C_ERAD2B, no gene assigned.
- YER026C_misf_G1 -> YER026C_misf_G2 in the endoplasmic reticulum. YER026C_ER no real function3, no gene assigned.
- YER026C_misf_G2 -> YER026C_misf_G3 in the endoplasmic reticulum. YER026C_ER no real function4, no gene assigned.
- YER026C_misf_G3 -> YER026C_misf_G4 in the endoplasmic reticulum. YER026C_GPImisfoldII, no gene assigned.
- YER026C_misf_G4 -> YER026C_misf_G5 in the endoplasmic reticulum. YER026C_Survaliancecplx formation of misfoled protein_Yos9p_Hrd3p_Hrd1p_Usa1p_Der1p, no gene assigned.
- YER026C_misf -> YER026C_misf2 in the endoplasmic reticulum. YER026C_cycle_accumulation, no gene assigned.
- 70 H2O + 70 ATP + YER026C_misf2 -> 70 H+ + 70 phosphate + 70 ADP + YER026C_misfolding_acc in the endoplasmic reticulum. YER026C cycle accumulation sec acc kar2p complex, no gene assigned.
- YER026C_misf_G6 -> YER026C_misfolding in the cytoplasm. YER026C ERAD sec Dsk2p Rad23p Uba1p complex, no gene assigned.
- YER026C_misfolding -> YER026C_subunit in the cytoplasm. YER026C_degradation_misfolding_c, no gene assigned.
- 358 H2O + 358 ATP + YER026C_subunit -> 358 H+ + 358 phosphate + 11 L-glutamate + 12 L-methionine + 19 L-alanine + 7 L-glutamine + 358 ADP + 18 L-aspartate + 19 L-glycine + 14 L-arginine + 9 L-asparagine + 21 L-serine + 5 L-cysteine + 9 L-histidine + 19 L-isoleucine + 14 L-proline + 16 L-threonine + 6 L-tyrosine + 27 L-leucine + 9 L-lysine + 26 L-phenylalanine + 16 L-valine in the cytoplasm. r_YER026C_subunit_degradation, no gene assigned.
- H2O + GTP + YER026C -> H+ + phosphate + GDP + YER026C_COP_coated in the endoplasmic reticulum. YER026C_s_COPII_normal_ERGL1A_sec_Sec12p_Sar1p_Sec23p_Sec24p_Erv29p_Bet1p_Bos1p_complex Pre budding complex forming for soluble proteins, no gene assigned.
- YER026C -> YER026C_mature in the Golgi. YER026C Mature, no gene assigned.
- YER026C_mature -> YER026C_folding in the endoplasmic reticulum. YER026C_mature_GLER3_final demand, no gene assigned.
- YER037W_peptide -> YER037W_folding in the nucleus. YER037W folding into n, no gene assigned.
- YER037W_folding -> YER037W_misfolding in the nucleus. YER037W Misfolding, no gene assigned.
- YER037W_misfolding -> YER037W_subunit in the nucleus. YER037W Misfolding, no gene assigned.
- YER042W_peptide -> YER042W_folding in the nucleus. YER042W folding into n, no gene assigned.
- YER042W_folding -> YER042W_misfolding in the nucleus. YER042W Misfolding, no gene assigned.
- YER042W_misfolding -> YER042W_subunit in the nucleus. YER042W Misfolding, no gene assigned.
- YER053C_peptide -> YER053C_folding in the mitochondrion. YER053C folding into m, no gene assigned.
- YER053C_folding -> YER053C_misfolding in the mitochondrion. YER053C Misfolding, no gene assigned.
- YER053C_misfolding -> YER053C_subunit in the mitochondrion. YER053C Misfolding, no gene assigned.
- 13 H2O + 13 ATP + YER056C -> 13 H+ + 13 phosphate + 13 ADP + YER056C_misf in the endoplasmic reticulum. YER056C ERAD misfold sec Kar2p complex, no gene assigned.
- YER056C_misf -> YER056C_misf_G1 in the endoplasmic reticulum. YER056C_ERAD2B, no gene assigned.
- YER056C_misf_G1 -> YER056C_misf_G2 in the endoplasmic reticulum. YER056C_ER no real function3, no gene assigned.
- YER056C_misf_G2 -> YER056C_misf_G3 in the endoplasmic reticulum. YER056C_ER no real function4, no gene assigned.
- YER056C_misf_G3 -> YER056C_misf_G4 in the endoplasmic reticulum. YER056C_GPImisfoldII, no gene assigned.
- YER056C_misf_G4 -> YER056C_misf_G5 in the endoplasmic reticulum. YER056C_Survaliancecplx formation of misfoled protein_Yos9p_Hrd3p_Hrd1p_Usa1p_Der1p, no gene assigned.
- YER056C_misf -> YER056C_misf2 in the endoplasmic reticulum. YER056C_cycle_accumulation, no gene assigned.
- 130 H2O + 130 ATP + YER056C_misf2 -> 130 H+ + 130 phosphate + 130 ADP + YER056C_misfolding_acc in the endoplasmic reticulum. YER056C cycle accumulation sec acc kar2p complex, no gene assigned.
- YER056C_misf_G6 -> YER056C_misfolding in the cytoplasm. YER056C ERAD sec Dsk2p Rad23p Uba1p complex, no gene assigned.
- YER056C_misfolding -> YER056C_subunit in the cytoplasm. YER056C_degradation_misfolding_c, no gene assigned.
- 692 H2O + 692 ATP + YER056C_subunit -> 692 H+ + 692 phosphate + 24 L-glutamate + 17 L-methionine + 58 L-alanine + 10 L-glutamine + 692 ADP + 15 L-aspartate + 51 L-glycine + 11 L-arginine + 27 L-asparagine + 41 L-serine + 7 L-cysteine + 5 L-histidine + 45 L-isoleucine + 15 L-proline + 26 L-threonine + 15 L-tryptophan + 25 L-tyrosine + 46 L-leucine + 18 L-lysine + 39 L-phenylalanine + 39 L-valine in the cytoplasm. r_YER056C_subunit_degradation, no gene assigned.
- H2O + GTP + YER056C -> H+ + phosphate + GDP + YER056C_COP_coated in the endoplasmic reticulum. YER056C_COPII_TransM_ERGL1B_sec_Sec12p_Sar1p_Sec23p_Sec24p_Bet1p_Bos1p_complex Pre budding complex forming for soluble proteins, no gene assigned.
- YER056C -> YER056C_mature in the Golgi. YER056C Mature, no gene assigned.
- 13 H2O + 13 ATP + YER060W -> 13 H+ + 13 phosphate + 13 ADP + YER060W_misf in the endoplasmic reticulum. YER060W ERAD misfold sec Kar2p complex, no gene assigned.
- YER060W_misf -> YER060W_misf_G1 in the endoplasmic reticulum. YER060W_ERAD2B, no gene assigned.
- YER060W_misf_G1 -> YER060W_misf_G2 in the endoplasmic reticulum. YER060W_ER no real function3, no gene assigned.
- YER060W_misf_G2 -> YER060W_misf_G3 in the endoplasmic reticulum. YER060W_ER no real function4, no gene assigned.
- YER060W_misf_G3 -> YER060W_misf_G4 in the endoplasmic reticulum. YER060W_GPImisfoldII, no gene assigned.
- YER060W_misf_G4 -> YER060W_misf_G5 in the endoplasmic reticulum. YER060W_Survaliancecplx formation of misfoled protein_Yos9p_Hrd3p_Hrd1p_Usa1p_Der1p, no gene assigned.
- YER060W_misf -> YER060W_misf2 in the endoplasmic reticulum. YER060W_cycle_accumulation, no gene assigned.
- 130 H2O + 130 ATP + YER060W_misf2 -> 130 H+ + 130 phosphate + 130 ADP + YER060W_misfolding_acc in the endoplasmic reticulum. YER060W cycle accumulation sec acc kar2p complex, no gene assigned.
- YER060W_misf_G6 -> YER060W_misfolding in the cytoplasm. YER060W ERAD sec Dsk2p Rad23p Uba1p complex, no gene assigned.
- YER060W_misfolding -> YER060W_subunit in the cytoplasm. YER060W_degradation_misfolding_c, no gene assigned.
- 686 H2O + 686 ATP + YER060W_subunit -> 686 H+ + 686 phosphate + 22 L-glutamate + 15 L-methionine + 58 L-alanine + 9 L-glutamine + 686 ADP + 17 L-aspartate + 46 L-glycine + 15 L-arginine + 24 L-asparagine + 34 L-serine + 8 L-cysteine + 7 L-histidine + 43 L-isoleucine + 19 L-proline + 30 L-threonine + 14 L-tryptophan + 28 L-tyrosine + 47 L-leucine + 15 L-lysine + 37 L-phenylalanine + 41 L-valine in the cytoplasm. r_YER060W_subunit_degradation, no gene assigned.
- H2O + GTP + YER060W -> H+ + phosphate + GDP + YER060W_COP_coated in the endoplasmic reticulum. YER060W_COPII_TransM_ERGL1B_sec_Sec12p_Sar1p_Sec23p_Sec24p_Bet1p_Bos1p_complex Pre budding complex forming for soluble proteins, no gene assigned.
- YER060W -> YER060W_mature in the Golgi. YER060W Mature, no gene assigned.
- 13 H2O + 13 ATP + YER060W_A -> 13 H+ + 13 phosphate + 13 ADP + YER060W_A_misf in the endoplasmic reticulum. YER060W A ERAD misfold sec Kar2p complex, no gene assigned.
- YER060W_A_misf -> YER060W_A_misf_G1 in the endoplasmic reticulum. YER060W_A_ERAD2B, no gene assigned.
- YER060W_A_misf_G1 -> YER060W_A_misf_G2 in the endoplasmic reticulum. YER060W_A_ER no real function3, no gene assigned.
- YER060W_A_misf_G2 -> YER060W_A_misf_G3 in the endoplasmic reticulum. YER060W_A_ER no real function4, no gene assigned.
- YER060W_A_misf_G3 -> YER060W_A_misf_G4 in the endoplasmic reticulum. YER060W A GPImisfoldII, no gene assigned.
- YER060W_A_misf_G4 -> YER060W_A_misf_G5 in the endoplasmic reticulum. YER060W_A_Survaliancecplx formation of misfoled protein_Yos9p_Hrd3p_Hrd1p_Usa1p_Der1p, no gene assigned.
- YER060W_A_misf -> YER060W_A_misf2 in the endoplasmic reticulum. YER060W_A_cycle_accumulation, no gene assigned.
- 130 H2O + 130 ATP + YER060W_A_misf2 -> 130 H+ + 130 phosphate + 130 ADP + YER060W_A_misfolding_acc in the endoplasmic reticulum. YER060W A cycle accumulation sec acc kar2p complex, no gene assigned.
- YER060W_A_misf_G6 -> YER060W_A_misfolding in the cytoplasm. YER060W A ERAD sec Dsk2p Rad23p Uba1p complex, no gene assigned.
- YER060W_A_misfolding -> YER060W_A_subunit in the cytoplasm. YER060W_A_degradation_misfolding_c, no gene assigned.
- 689 H2O + 689 ATP + YER060W_A_subunit -> 689 H+ + 689 phosphate + 21 L-glutamate + 16 L-methionine + 62 L-alanine + 7 L-glutamine + 689 ADP + 18 L-aspartate + 54 L-glycine + 13 L-arginine + 27 L-asparagine + 37 L-serine + 9 L-cysteine + 5 L-histidine + 42 L-isoleucine + 17 L-proline + 23 L-threonine + 14 L-tryptophan + 25 L-tyrosine + 49 L-leucine + 16 L-lysine + 35 L-phenylalanine + 41 L-valine in the cytoplasm. r_YER060W_A_subunit_degradation, no gene assigned.
- H2O + GTP + YER060W_A -> H+ + phosphate + GDP + YER060W_A_COP_coated in the endoplasmic reticulum. YER060W_A_COPII_TransM_ERGL1B_sec_Sec12p_Sar1p_Sec23p_Sec24p_Bet1p_Bos1p_complex Pre budding complex forming for soluble proteins, no gene assigned.
- YER060W_A -> YER060W_A_mature in the Golgi. YER060W_A Mature, no gene assigned.
- YER061C_peptide -> YER061C_folding in the mitochondrion. YER061C folding into m, no gene assigned.
- YER061C_folding -> YER061C_misfolding in the mitochondrion. YER061C Misfolding, no gene assigned.
- YER061C_misfolding -> YER061C_subunit in the mitochondrion. YER061C Misfolding, no gene assigned.
- YER069W_peptide -> YER069W_folding in the mitochondrion. YER069W folding into m, no gene assigned.
- YER069W_folding -> YER069W_misfolding in the mitochondrion. YER069W Misfolding, no gene assigned.
- YER069W_misfolding -> YER069W_subunit in the mitochondrion. YER069W Misfolding, no gene assigned.
- 22.225 H2O + 22.225 ATP + YER070W -> 22.225 H+ + 22.225 phosphate + 22.225 ADP + YER070W_Kar2ATPcplx in the endoplasmic reticulum. YER070W_DSB_PDI_BIP_NEFS_complex Formation of folding complex with Kar2ATP and disulfide bond formation, no gene assigned.
- YER070W_DSB_misf_G6 -> YER070W_misfolding in the cytoplasm. YER070W DSB ERAD sec Dsk2p Rad23p Uba1p complex, no gene assigned.
- YER070W_misfolding -> YER070W_subunit in the cytoplasm. YER070W_degradation_misfolding_c, no gene assigned.
- 1154 H2O + 1154 ATP + YER070W_subunit -> 1154 H+ + 1154 phosphate + 58 L-glutamate + 28 L-methionine + 77 L-alanine + 32 L-glutamine + 1154 ADP + 50 L-aspartate + 50 L-glycine + 42 L-arginine + 43 L-asparagine + 64 L-serine + 14 L-cysteine + 17 L-histidine + 59 L-isoleucine + 43 L-proline + 58 L-threonine + 10 L-tryptophan + 43 L-tyrosine + 69 L-leucine + 53 L-lysine + 31 L-phenylalanine + 48 L-valine in the cytoplasm. r_YER070W_subunit_degradation, no gene assigned.
- YER070W_DSB -> YER070W_DSB_mature in the Golgi. YER070W_DSB Mature, no gene assigned.
- YER073W_peptide -> YER073W_folding in the mitochondrion. YER073W folding into m, no gene assigned.
- YER073W_folding -> YER073W_misfolding in the mitochondrion. YER073W Misfolding, no gene assigned.
- YER073W_misfolding -> YER073W_subunit in the mitochondrion. YER073W Misfolding, no gene assigned.
- YER086W_peptide -> YER086W_folding in the mitochondrion. YER086W folding into m, no gene assigned.
- YER086W_folding -> YER086W_misfolding in the mitochondrion. YER086W Misfolding, no gene assigned.
- YER086W_misfolding -> YER086W_subunit in the mitochondrion. YER086W Misfolding, no gene assigned.
- YER087W_peptide -> YER087W_folding in the mitochondrion. YER087W folding into m, no gene assigned.
- YER087W_folding -> YER087W_misfolding in the mitochondrion. YER087W Misfolding, no gene assigned.
- YER087W_misfolding -> YER087W_subunit in the mitochondrion. YER087W Misfolding, no gene assigned.
- 19 H2O + 19 ATP + YER091C -> 19 H+ + 19 phosphate + 19 ADP + YER091C_misf in the endoplasmic reticulum. YER091C ERAD misfold sec Kar2p complex, no gene assigned.
- YER091C_misf -> YER091C_misf_G1 in the endoplasmic reticulum. YER091C_ERAD2B, no gene assigned.
- YER091C_misf_G1 -> YER091C_misf_G2 in the endoplasmic reticulum. YER091C_ER no real function3, no gene assigned.
- YER091C_misf_G2 -> YER091C_misf_G3 in the endoplasmic reticulum. YER091C_ER no real function4, no gene assigned.
- YER091C_misf_G3 -> YER091C_misf_G4 in the endoplasmic reticulum. YER091C_GPImisfoldII, no gene assigned.
- YER091C_misf_G4 -> YER091C_misf_G5 in the endoplasmic reticulum. YER091C_Survaliancecplx formation of misfoled protein_Yos9p_Hrd3p_Hrd1p_Usa1p_Der1p, no gene assigned.
- YER091C_misf -> YER091C_misf2 in the endoplasmic reticulum. YER091C_cycle_accumulation, no gene assigned.
- 190 H2O + 190 ATP + YER091C_misf2 -> 190 H+ + 190 phosphate + 190 ADP + YER091C_misfolding_acc in the endoplasmic reticulum. YER091C cycle accumulation sec acc kar2p complex, no gene assigned.
- YER091C_misf_G6 -> YER091C_misfolding in the cytoplasm. YER091C ERAD sec Dsk2p Rad23p Uba1p complex, no gene assigned.
- YER091C_misfolding -> YER091C_subunit in the cytoplasm. YER091C_degradation_misfolding_c, no gene assigned.
- 997 H2O + 997 ATP + YER091C_subunit -> 997 H+ + 997 phosphate + 53 L-glutamate + 10 L-methionine + 65 L-alanine + 30 L-glutamine + 997 ADP + 48 L-aspartate + 42 L-glycine + 33 L-arginine + 34 L-asparagine + 48 L-serine + 3 L-cysteine + 12 L-histidine + 46 L-isoleucine + 38 L-proline + 43 L-threonine + 9 L-tryptophan + 25 L-tyrosine + 69 L-leucine + 61 L-lysine + 38 L-phenylalanine + 61 L-valine in the cytoplasm. r_YER091C_subunit_degradation, no gene assigned.
- H2O + GTP + YER091C -> H+ + phosphate + GDP + YER091C_COP_coated in the endoplasmic reticulum. YER091C_s_COPII_normal_ERGL1A_sec_Sec12p_Sar1p_Sec23p_Sec24p_Erv29p_Bet1p_Bos1p_complex Pre budding complex forming for soluble proteins, no gene assigned.
- YER091C -> YER091C_mature in the Golgi. YER091C Mature, no gene assigned.
- 11 H2O + 11 ATP + YER119C -> 11 H+ + 11 phosphate + 11 ADP + YER119C_misf in the endoplasmic reticulum. YER119C ERAD misfold sec Kar2p complex, no gene assigned.
- YER119C_misf -> YER119C_misf_G1 in the endoplasmic reticulum. YER119C_ERAD2B, no gene assigned.
- YER119C_misf_G1 -> YER119C_misf_G2 in the endoplasmic reticulum. YER119C_ER no real function3, no gene assigned.
- YER119C_misf_G2 -> YER119C_misf_G3 in the endoplasmic reticulum. YER119C_ER no real function4, no gene assigned.
- YER119C_misf_G3 -> YER119C_misf_G4 in the endoplasmic reticulum. YER119C_GPImisfoldII, no gene assigned.
- YER119C_misf_G4 -> YER119C_misf_G5 in the endoplasmic reticulum. YER119C_Survaliancecplx formation of misfoled protein_Yos9p_Hrd3p_Hrd1p_Usa1p_Der1p, no gene assigned.
- YER119C_misf -> YER119C_misf2 in the endoplasmic reticulum. YER119C_cycle_accumulation, no gene assigned.
- 110 H2O + 110 ATP + YER119C_misf2 -> 110 H+ + 110 phosphate + 110 ADP + YER119C_misfolding_acc in the endoplasmic reticulum. YER119C cycle accumulation sec acc kar2p complex, no gene assigned.
- YER119C_misf_G6 -> YER119C_misfolding in the cytoplasm. YER119C ERAD sec Dsk2p Rad23p Uba1p complex, no gene assigned.
- YER119C_misfolding -> YER119C_subunit in the cytoplasm. YER119C_degradation_misfolding_c, no gene assigned.
- 555 H2O + 555 ATP + YER119C_subunit -> 555 H+ + 555 phosphate + 13 L-glutamate + 14 L-methionine + 38 L-alanine + 12 L-glutamine + 555 ADP + 8 L-aspartate + 22 L-glycine + 15 L-arginine + 15 L-asparagine + 38 L-serine + 9 L-cysteine + 9 L-histidine + 50 L-isoleucine + 21 L-proline + 20 L-threonine + 3 L-tryptophan + 15 L-tyrosine + 58 L-leucine + 14 L-lysine + 21 L-phenylalanine + 33 L-valine in the cytoplasm. r_YER119C_subunit_degradation, no gene assigned.
- H2O + GTP + YER119C -> H+ + phosphate + GDP + YER119C_COP_coated in the endoplasmic reticulum. YER119C_COPII_TransM_ERGL1B_sec_Sec12p_Sar1p_Sec23p_Sec24p_Bet1p_Bos1p_complex Pre budding complex forming for soluble proteins, no gene assigned.
- YER119C -> YER119C_mature in the Golgi. YER119C Mature, no gene assigned.
- YER141W_peptide -> YER141W_folding in the mitochondrion. YER141W folding into m, no gene assigned.
- YER141W_folding -> YER141W_misfolding in the mitochondrion. YER141W Misfolding, no gene assigned.
- YER141W_misfolding -> YER141W_subunit in the mitochondrion. YER141W Misfolding, no gene assigned.
- YER152C_peptide -> YER152C_folding in the nucleus. YER152C folding into n, no gene assigned.
- YER152C_folding -> YER152C_misfolding in the nucleus. YER152C Misfolding, no gene assigned.
- YER152C_misfolding -> YER152C_subunit in the nucleus. YER152C Misfolding, no gene assigned.
- YER163C_peptide -> YER163C_folding in the nucleus. YER163C folding into n, no gene assigned.
- YER163C_folding -> YER163C_misfolding in the nucleus. YER163C Misfolding, no gene assigned.
- YER163C_misfolding -> YER163C_subunit in the nucleus. YER163C Misfolding, no gene assigned.
- YER170W_peptide -> YER170W_folding in the mitochondrion. YER170W folding into m, no gene assigned.
- YER170W_folding -> YER170W_misfolding in the mitochondrion. YER170W Misfolding, no gene assigned.
- YER170W_misfolding -> YER170W_subunit in the mitochondrion. YER170W Misfolding, no gene assigned.
- YER174C_peptide -> YER174C_folding in the nucleus. YER174C folding into n, no gene assigned.
- YER174C_folding -> YER174C_misfolding in the nucleus. YER174C Misfolding, no gene assigned.
- YER174C_misfolding -> YER174C_subunit in the nucleus. YER174C Misfolding, no gene assigned.
- YER178W_peptide -> YER178W_folding in the mitochondrion. YER178W folding into m, no gene assigned.
- YER178W_folding -> YER178W_misfolding in the mitochondrion. YER178W Misfolding, no gene assigned.
- YER178W_misfolding -> YER178W_subunit in the mitochondrion. YER178W Misfolding, no gene assigned.
- YER183C_peptide -> YER183C_folding in the mitochondrion. YER183C folding into m, no gene assigned.
- YER183C_folding -> YER183C_misfolding in the mitochondrion. YER183C Misfolding, no gene assigned.
- YER183C_misfolding -> YER183C_subunit in the mitochondrion. YER183C Misfolding, no gene assigned.
- YFL001W_peptide -> YFL001W_folding in the nucleus. YFL001W folding into n, no gene assigned.
- YFL001W_folding -> YFL001W_misfolding in the nucleus. YFL001W Misfolding, no gene assigned.
- YFL001W_misfolding -> YFL001W_subunit in the nucleus. YFL001W Misfolding, no gene assigned.
- YFL011W_misfolding -> YFL011W_subunit in the cytoplasm. YFL011W_degradation_misfolding_c, no gene assigned.
- 709 H2O + 709 ATP + YFL011W_subunit -> 709 H+ + 709 phosphate + 21 L-glutamate + 19 L-methionine + 32 L-alanine + 15 L-glutamine + 709 ADP + 14 L-aspartate + 53 L-glycine + 25 L-arginine + 15 L-asparagine + 45 L-serine + 12 L-cysteine + 2 L-histidine + 50 L-isoleucine + 20 L-proline + 35 L-threonine + 13 L-tryptophan + 23 L-tyrosine + 41 L-leucine + 23 L-lysine + 41 L-phenylalanine + 48 L-valine in the cytoplasm. r_YFL011W_subunit_degradation, no gene assigned.
- GDP-alpha-D-mannose + YFL011W_M8 -> GDP + YFL011W_M8_GNG_G1 in the Golgi. YFL011W M8 GLNG Golgi N linked glycosylation I sec Och1p complex, no gene assigned.
- 9 GDP-alpha-D-mannose + YFL011W_M8_GNG_G1 -> 9 GDP + YFL011W_M8_GNG_G2 in the Golgi. YFL011W M8 GLNG Golgi N linked glycosylation II sec MPOLI complex, no gene assigned.
- 30 GDP-alpha-D-mannose + YFL011W_M8_GNG_G2 -> 30 GDP + YFL011W_M8_GNG_G3 in the Golgi. YFL011W M8 GLNG Golgi N linked glycosylation III sec MPoLII complex, no gene assigned.
- GDP-alpha-D-mannose + YFL011W_M8_GNG_G3 -> GDP + YFL011W_M8_GNG_G4 in the Golgi. YFL011W M8 GLNG Golgi N linked glycosylation II sec Mnn1p Mnn2p Mnn5p complex, no gene assigned.
- YFL011W_M8_GNG_G4 -> YFL011W_M8_GNG_G4_mature in the Golgi. YFL011W_M8_GNG_G4 Mature, no gene assigned.
- YFL017C_peptide -> YFL017C_folding in the nucleus. YFL017C folding into n, no gene assigned.
- YFL017C_folding -> YFL017C_misfolding in the nucleus. YFL017C Misfolding, no gene assigned.
- YFL017C_misfolding -> YFL017C_subunit in the nucleus. YFL017C Misfolding, no gene assigned.
- 12.5 H2O + 12.5 ATP + YFL018C -> 12.5 H+ + 12.5 phosphate + 12.5 ADP + YFL018C_Kar2ATPcplx in the endoplasmic reticulum. YFL018C_DSB_PDI_BIP_NEFS_complex Formation of folding complex with Kar2ATP and disulfide bond formation, no gene assigned.
- YFL018C_DSB_misf_G6 -> YFL018C_misfolding in the cytoplasm. YFL018C DSB ERAD sec Dsk2p Rad23p Uba1p complex, no gene assigned.
- YFL018C_misfolding -> YFL018C_subunit in the cytoplasm. YFL018C_degradation_misfolding_c, no gene assigned.
- 648 H2O + 648 ATP + YFL018C_subunit -> 648 H+ + 648 phosphate + 38 L-glutamate + 10 L-methionine + 45 L-alanine + 13 L-glutamine + 648 ADP + 24 L-aspartate + 48 L-glycine + 17 L-arginine + 25 L-asparagine + 24 L-serine + 5 L-cysteine + 14 L-histidine + 40 L-isoleucine + 15 L-proline + 27 L-threonine + L-tryptophan + 10 L-tyrosine + 37 L-leucine + 47 L-lysine + 17 L-phenylalanine + 43 L-valine in the cytoplasm. r_YFL018C_subunit_degradation, no gene assigned.
- YFL018C_DSB -> YFL018C_DSB_mature in the Golgi. YFL018C_DSB Mature, no gene assigned.
- YFL030W_peptide -> YFL030W_folding in the mitochondrion. YFL030W folding into m, no gene assigned.
- YFL030W_folding -> YFL030W_misfolding in the mitochondrion. YFL030W Misfolding, no gene assigned.
- YFL030W_misfolding -> YFL030W_subunit in the mitochondrion. YFL030W Misfolding, no gene assigned.
- 16 H2O + 16 ATP + YFL054C -> 16 H+ + 16 phosphate + 16 ADP + YFL054C_misf in the endoplasmic reticulum. YFL054C ERAD misfold sec Kar2p complex, no gene assigned.
- YFL054C_misf -> YFL054C_misf_G1 in the endoplasmic reticulum. YFL054C_ERAD2B, no gene assigned.
- YFL054C_misf_G1 -> YFL054C_misf_G2 in the endoplasmic reticulum. YFL054C_ER no real function3, no gene assigned.
- YFL054C_misf_G2 -> YFL054C_misf_G3 in the endoplasmic reticulum. YFL054C_ER no real function4, no gene assigned.
- YFL054C_misf_G3 -> YFL054C_misf_G4 in the endoplasmic reticulum. YFL054C_GPImisfoldII, no gene assigned.
- YFL054C_misf_G4 -> YFL054C_misf_G5 in the endoplasmic reticulum. YFL054C_Survaliancecplx formation of misfoled protein_Yos9p_Hrd3p_Hrd1p_Usa1p_Der1p, no gene assigned.
- YFL054C_misf -> YFL054C_misf2 in the endoplasmic reticulum. YFL054C_cycle_accumulation, no gene assigned.
- 160 H2O + 160 ATP + YFL054C_misf2 -> 160 H+ + 160 phosphate + 160 ADP + YFL054C_misfolding_acc in the endoplasmic reticulum. YFL054C cycle accumulation sec acc kar2p complex, no gene assigned.
- YFL054C_misf_G6 -> YFL054C_misfolding in the cytoplasm. YFL054C ERAD sec Dsk2p Rad23p Uba1p complex, no gene assigned.
- YFL054C_misfolding -> YFL054C_subunit in the cytoplasm. YFL054C_degradation_misfolding_c, no gene assigned.
- 839 H2O + 839 ATP + YFL054C_subunit -> 839 H+ + 839 phosphate + 36 L-glutamate + 17 L-methionine + 48 L-alanine + 16 L-glutamine + 839 ADP + 29 L-aspartate + 64 L-glycine + 33 L-arginine + 38 L-asparagine + 65 L-serine + 4 L-cysteine + 11 L-histidine + 36 L-isoleucine + 35 L-proline + 41 L-threonine + 13 L-tryptophan + 20 L-tyrosine + 46 L-leucine + 36 L-lysine + 26 L-phenylalanine + 33 L-valine in the cytoplasm. r_YFL054C_subunit_degradation, no gene assigned.
- H2O + GTP + YFL054C -> H+ + phosphate + GDP + YFL054C_COP_coated in the endoplasmic reticulum. YFL054C_COPII_TransM_ERGL1B_sec_Sec12p_Sar1p_Sec23p_Sec24p_Bet1p_Bos1p_complex Pre budding complex forming for soluble proteins, no gene assigned.
- YFL054C -> YFL054C_mature in the Golgi. YFL054C Mature, no gene assigned.
- 14 H2O + 14 ATP + YFL055W -> 14 H+ + 14 phosphate + 14 ADP + YFL055W_misf in the endoplasmic reticulum. YFL055W ERAD misfold sec Kar2p complex, no gene assigned.
- YFL055W_misf -> YFL055W_misf_G1 in the endoplasmic reticulum. YFL055W_ERAD2B, no gene assigned.
- YFL055W_misf_G1 -> YFL055W_misf_G2 in the endoplasmic reticulum. YFL055W_ER no real function3, no gene assigned.
- YFL055W_misf_G2 -> YFL055W_misf_G3 in the endoplasmic reticulum. YFL055W_ER no real function4, no gene assigned.
- YFL055W_misf_G3 -> YFL055W_misf_G4 in the endoplasmic reticulum. YFL055W_GPImisfoldII, no gene assigned.
- YFL055W_misf_G4 -> YFL055W_misf_G5 in the endoplasmic reticulum. YFL055W_Survaliancecplx formation of misfoled protein_Yos9p_Hrd3p_Hrd1p_Usa1p_Der1p, no gene assigned.
- YFL055W_misf -> YFL055W_misf2 in the endoplasmic reticulum. YFL055W_cycle_accumulation, no gene assigned.
- 140 H2O + 140 ATP + YFL055W_misf2 -> 140 H+ + 140 phosphate + 140 ADP + YFL055W_misfolding_acc in the endoplasmic reticulum. YFL055W cycle accumulation sec acc kar2p complex, no gene assigned.
- YFL055W_misf_G6 -> YFL055W_misfolding in the cytoplasm. YFL055W ERAD sec Dsk2p Rad23p Uba1p complex, no gene assigned.
- YFL055W_misfolding -> YFL055W_subunit in the cytoplasm. YFL055W_degradation_misfolding_c, no gene assigned.
- 725 H2O + 725 ATP + YFL055W_subunit -> 725 H+ + 725 phosphate + 21 L-glutamate + 7 L-methionine + 56 L-alanine + 8 L-glutamine + 725 ADP + 20 L-aspartate + 49 L-glycine + 22 L-arginine + 22 L-asparagine + 42 L-serine + 5 L-cysteine + 9 L-histidine + 50 L-isoleucine + 24 L-proline + 25 L-threonine + 12 L-tryptophan + 27 L-tyrosine + 59 L-leucine + 19 L-lysine + 35 L-phenylalanine + 47 L-valine in the cytoplasm. r_YFL055W_subunit_degradation, no gene assigned.
- H2O + GTP + YFL055W -> H+ + phosphate + GDP + YFL055W_COP_coated in the endoplasmic reticulum. YFL055W_COPII_TransM_ERGL1B_sec_Sec12p_Sar1p_Sec23p_Sec24p_Bet1p_Bos1p_complex Pre budding complex forming for soluble proteins, no gene assigned.
- YFL055W -> YFL055W_mature in the Golgi. YFL055W Mature, no gene assigned.
- 57 H2O + 57 ATP + YFR019W -> 57 H+ + 57 phosphate + 57 ADP + YFR019W_misf in the endoplasmic reticulum. YFR019W ERAD misfold sec Kar2p complex, no gene assigned.
- YFR019W_misf -> YFR019W_misf_G1 in the endoplasmic reticulum. YFR019W_ERAD2B, no gene assigned.
- YFR019W_misf_G1 -> YFR019W_misf_G2 in the endoplasmic reticulum. YFR019W_ER no real function3, no gene assigned.
- YFR019W_misf_G2 -> YFR019W_misf_G3 in the endoplasmic reticulum. YFR019W_ER no real function4, no gene assigned.
- YFR019W_misf_G3 -> YFR019W_misf_G4 in the endoplasmic reticulum. YFR019W_GPImisfoldII, no gene assigned.
- YFR019W_misf_G4 -> YFR019W_misf_G5 in the endoplasmic reticulum. YFR019W_Survaliancecplx formation of misfoled protein_Yos9p_Hrd3p_Hrd1p_Usa1p_Der1p, no gene assigned.
- YFR019W_misf -> YFR019W_misf2 in the endoplasmic reticulum. YFR019W_cycle_accumulation, no gene assigned.
- 570 H2O + 570 ATP + YFR019W_misf2 -> 570 H+ + 570 phosphate + 570 ADP + YFR019W_misfolding_acc in the endoplasmic reticulum. YFR019W cycle accumulation sec acc kar2p complex, no gene assigned.
- YFR019W_misf_G6 -> YFR019W_misfolding in the cytoplasm. YFR019W ERAD sec Dsk2p Rad23p Uba1p complex, no gene assigned.
- YFR019W_misfolding -> YFR019W_subunit in the cytoplasm. YFR019W_degradation_misfolding_c, no gene assigned.
- 2961 H2O + 2961 ATP + YFR019W_subunit -> 2961 H+ + 2961 phosphate + 130 L-glutamate + 43 L-methionine + 93 L-alanine + 79 L-glutamine + 2961 ADP + 133 L-aspartate + 88 L-glycine + 106 L-arginine + 184 L-asparagine + 279 L-serine + 26 L-cysteine + 60 L-histidine + 140 L-isoleucine + 106 L-proline + 165 L-threonine + 18 L-tryptophan + 79 L-tyrosine + 190 L-leucine + 174 L-lysine + 83 L-phenylalanine + 103 L-valine in the cytoplasm. r_YFR019W_subunit_degradation, no gene assigned.
- H2O + GTP + YFR019W -> H+ + phosphate + GDP + YFR019W_COP_coated in the endoplasmic reticulum. YFR019W_s_COPII_normal_ERGL1A_sec_Sec12p_Sar1p_Sec23p_Sec24p_Erv29p_Bet1p_Bos1p_complex Pre budding complex forming for soluble proteins, no gene assigned.
- YFR019W -> YFR019W_mature in the Golgi. YFR019W Mature, no gene assigned.
- YFR033C_peptide -> YFR033C_folding in the mitochondrion. YFR033C folding into m, no gene assigned.
- YFR033C_folding -> YFR033C_misfolding in the mitochondrion. YFR033C Misfolding, no gene assigned.
- YFR033C_misfolding -> YFR033C_subunit in the mitochondrion. YFR033C Misfolding, no gene assigned.
- 9 H2O + 9 ATP + YGL001C -> 9 H+ + 9 phosphate + 9 ADP + YGL001C_misf in the endoplasmic reticulum. YGL001C ERAD misfold sec Kar2p complex, no gene assigned.
- YGL001C_misf -> YGL001C_misf_G1 in the endoplasmic reticulum. YGL001C_ERAD2B, no gene assigned.
- YGL001C_misf_G1 -> YGL001C_misf_G2 in the endoplasmic reticulum. YGL001C_ER no real function3, no gene assigned.
- YGL001C_misf_G2 -> YGL001C_misf_G3 in the endoplasmic reticulum. YGL001C_ER no real function4, no gene assigned.
- YGL001C_misf_G3 -> YGL001C_misf_G4 in the endoplasmic reticulum. YGL001C_GPImisfoldII, no gene assigned.
- YGL001C_misf_G4 -> YGL001C_misf_G5 in the endoplasmic reticulum. YGL001C_Survaliancecplx formation of misfoled protein_Yos9p_Hrd3p_Hrd1p_Usa1p_Der1p, no gene assigned.
- YGL001C_misf -> YGL001C_misf2 in the endoplasmic reticulum. YGL001C_cycle_accumulation, no gene assigned.
- 90 H2O + 90 ATP + YGL001C_misf2 -> 90 H+ + 90 phosphate + 90 ADP + YGL001C_misfolding_acc in the endoplasmic reticulum. YGL001C cycle accumulation sec acc kar2p complex, no gene assigned.
- YGL001C_misf_G6 -> YGL001C_misfolding in the cytoplasm. YGL001C ERAD sec Dsk2p Rad23p Uba1p complex, no gene assigned.
- YGL001C_misfolding -> YGL001C_subunit in the cytoplasm. YGL001C_degradation_misfolding_c, no gene assigned.
- 453 H2O + 453 ATP + YGL001C_subunit -> 453 H+ + 453 phosphate + 13 L-glutamate + 9 L-methionine + 27 L-alanine + 10 L-glutamine + 453 ADP + 28 L-aspartate + 26 L-glycine + 11 L-arginine + 20 L-asparagine + 15 L-serine + 5 L-cysteine + 10 L-histidine + 26 L-isoleucine + 19 L-proline + 18 L-threonine + 6 L-tryptophan + 10 L-tyrosine + 26 L-leucine + 26 L-lysine + 16 L-phenylalanine + 29 L-valine in the cytoplasm. r_YGL001C_subunit_degradation, no gene assigned.
- H2O + GTP + YGL001C -> H+ + phosphate + GDP + YGL001C_COP_coated in the endoplasmic reticulum. YGL001C_s_COPII_normal_ERGL1A_sec_Sec12p_Sar1p_Sec23p_Sec24p_Erv29p_Bet1p_Bos1p_complex Pre budding complex forming for soluble proteins, no gene assigned.
- YGL001C -> YGL001C_mature in the Golgi. YGL001C Mature, no gene assigned.
- 29 H2O + 29 ATP + YGL006W -> 29 H+ + 29 phosphate + 29 ADP + YGL006W_misf in the endoplasmic reticulum. YGL006W ERAD misfold sec Kar2p complex, no gene assigned.
- YGL006W_misf -> YGL006W_misf_G1 in the endoplasmic reticulum. YGL006W_ERAD2B, no gene assigned.
- YGL006W_misf_G1 -> YGL006W_misf_G2 in the endoplasmic reticulum. YGL006W_ER no real function3, no gene assigned.
- YGL006W_misf_G2 -> YGL006W_misf_G3 in the endoplasmic reticulum. YGL006W_ER no real function4, no gene assigned.
- YGL006W_misf_G3 -> YGL006W_misf_G4 in the endoplasmic reticulum. YGL006W_GPImisfoldII, no gene assigned.
- YGL006W_misf_G4 -> YGL006W_misf_G5 in the endoplasmic reticulum. YGL006W_Survaliancecplx formation of misfoled protein_Yos9p_Hrd3p_Hrd1p_Usa1p_Der1p, no gene assigned.
- YGL006W_misf -> YGL006W_misf2 in the endoplasmic reticulum. YGL006W_cycle_accumulation, no gene assigned.
- 290 H2O + 290 ATP + YGL006W_misf2 -> 290 H+ + 290 phosphate + 290 ADP + YGL006W_misfolding_acc in the endoplasmic reticulum. YGL006W cycle accumulation sec acc kar2p complex, no gene assigned.
- YGL006W_misf_G6 -> YGL006W_misfolding in the cytoplasm. YGL006W ERAD sec Dsk2p Rad23p Uba1p complex, no gene assigned.
- YGL006W_misfolding -> YGL006W_subunit in the cytoplasm. YGL006W_degradation_misfolding_c, no gene assigned.
- 1524 H2O + 1524 ATP + YGL006W_subunit -> 1524 H+ + 1524 phosphate + 64 L-glutamate + 29 L-methionine + 76 L-alanine + 43 L-glutamine + 1524 ADP + 73 L-aspartate + 66 L-glycine + 54 L-arginine + 73 L-asparagine + 102 L-serine + 17 L-cysteine + 13 L-histidine + 80 L-isoleucine + 39 L-proline + 62 L-threonine + 11 L-tryptophan + 25 L-tyrosine + 119 L-leucine + 83 L-lysine + 61 L-phenylalanine + 84 L-valine in the cytoplasm. r_YGL006W_subunit_degradation, no gene assigned.
- H2O + GTP + YGL006W -> H+ + phosphate + GDP + YGL006W_COP_coated in the endoplasmic reticulum. YGL006W_COPII_TransM_ERGL1B_sec_Sec12p_Sar1p_Sec23p_Sec24p_Bet1p_Bos1p_complex Pre budding complex forming for soluble proteins, no gene assigned.
- YGL006W -> YGL006W_mature in the Golgi. YGL006W Mature, no gene assigned.
- 23 H2O + 23 ATP + YGL008C -> 23 H+ + 23 phosphate + 23 ADP + YGL008C_misf in the endoplasmic reticulum. YGL008C ERAD misfold sec Kar2p complex, no gene assigned.
- YGL008C_misf -> YGL008C_misf_G1 in the endoplasmic reticulum. YGL008C_ERAD2B, no gene assigned.
- YGL008C_misf_G1 -> YGL008C_misf_G2 in the endoplasmic reticulum. YGL008C_ER no real function3, no gene assigned.
- YGL008C_misf_G2 -> YGL008C_misf_G3 in the endoplasmic reticulum. YGL008C_ER no real function4, no gene assigned.
- YGL008C_misf_G3 -> YGL008C_misf_G4 in the endoplasmic reticulum. YGL008C_GPImisfoldII, no gene assigned.
- YGL008C_misf_G4 -> YGL008C_misf_G5 in the endoplasmic reticulum. YGL008C_Survaliancecplx formation of misfoled protein_Yos9p_Hrd3p_Hrd1p_Usa1p_Der1p, no gene assigned.
- YGL008C_misf -> YGL008C_misf2 in the endoplasmic reticulum. YGL008C_cycle_accumulation, no gene assigned.
- 230 H2O + 230 ATP + YGL008C_misf2 -> 230 H+ + 230 phosphate + 230 ADP + YGL008C_misfolding_acc in the endoplasmic reticulum. YGL008C cycle accumulation sec acc kar2p complex, no gene assigned.
- YGL008C_misf_G6 -> YGL008C_misfolding in the cytoplasm. YGL008C ERAD sec Dsk2p Rad23p Uba1p complex, no gene assigned.
- YGL008C_misfolding -> YGL008C_subunit in the cytoplasm. YGL008C_degradation_misfolding_c, no gene assigned.
- 1193 H2O + 1193 ATP + YGL008C_subunit -> 1193 H+ + 1193 phosphate + 54 L-glutamate + 25 L-methionine + 90 L-alanine + 27 L-glutamine + 1193 ADP + 59 L-aspartate + 76 L-glycine + 33 L-arginine + 26 L-asparagine + 59 L-serine + 9 L-cysteine + 14 L-histidine + 64 L-isoleucine + 36 L-proline + 57 L-threonine + 15 L-tryptophan + 22 L-tyrosine + 86 L-leucine + 48 L-lysine + 38 L-phenylalanine + 81 L-valine in the cytoplasm. r_YGL008C_subunit_degradation, no gene assigned.
- H2O + GTP + YGL008C -> H+ + phosphate + GDP + YGL008C_COP_coated in the endoplasmic reticulum. YGL008C_COPII_TransM_ERGL1B_sec_Sec12p_Sar1p_Sec23p_Sec24p_Bet1p_Bos1p_complex Pre budding complex forming for soluble proteins, no gene assigned.
- YGL008C -> YGL008C_mature in the Golgi. YGL008C Mature, no gene assigned.
- 12 H2O + 12 ATP + YGL012W -> 12 H+ + 12 phosphate + 12 ADP + YGL012W_misf in the endoplasmic reticulum. YGL012W ERAD misfold sec Kar2p complex, no gene assigned.
- YGL012W_misf -> YGL012W_misf_G1 in the endoplasmic reticulum. YGL012W_ERAD2B, no gene assigned.
- YGL012W_misf_G1 -> YGL012W_misf_G2 in the endoplasmic reticulum. YGL012W_ER no real function3, no gene assigned.
- YGL012W_misf_G2 -> YGL012W_misf_G3 in the endoplasmic reticulum. YGL012W_ER no real function4, no gene assigned.
- YGL012W_misf_G3 -> YGL012W_misf_G4 in the endoplasmic reticulum. YGL012W_GPImisfoldII, no gene assigned.
- YGL012W_misf_G4 -> YGL012W_misf_G5 in the endoplasmic reticulum. YGL012W sec Cue1p Ubc6p Ubc7p Hrd1p Hrd3p Der1p complex, no gene assigned.
- YGL012W_misf_G4 -> YGL012W_misf_G5 in the endoplasmic reticulum. YGL012W_ERADM2_sec_Cue1p_Ubc6p_Ubc7p_Doa10p_complex, no gene assigned.
- YGL012W_misf -> YGL012W_misf2 in the endoplasmic reticulum. YGL012W_cycle_accumulation, no gene assigned.
- 120 H2O + 120 ATP + YGL012W_misf2 -> 120 H+ + 120 phosphate + 120 ADP + YGL012W_misfolding_acc in the endoplasmic reticulum. YGL012W cycle accumulation sec acc kar2p complex, no gene assigned.
- YGL012W_misf_G6 -> YGL012W_misfolding in the cytoplasm. YGL012W ERAD sec Dsk2p Rad23p Uba1p complex, no gene assigned.
- YGL012W_misfolding -> YGL012W_subunit in the cytoplasm. YGL012W_degradation_misfolding_c, no gene assigned.
- 614 H2O + 614 ATP + YGL012W_subunit -> 614 H+ + 614 phosphate + 17 L-glutamate + 16 L-methionine + 24 L-alanine + 15 L-glutamine + 614 ADP + 15 L-aspartate + 30 L-glycine + 12 L-arginine + 16 L-asparagine + 16 L-serine + 12 L-cysteine + 15 L-histidine + 28 L-isoleucine + 23 L-proline + 29 L-threonine + 20 L-tryptophan + 38 L-tyrosine + 52 L-leucine + 30 L-lysine + 39 L-phenylalanine + 27 L-valine in the cytoplasm. r_YGL012W_subunit_degradation, no gene assigned.
- H2O + GTP + YGL012W -> H+ + phosphate + GDP + YGL012W_COP_coated in the endoplasmic reticulum. YGL012W_COPII_TransM_ERGL1B_sec_Sec12p_Sar1p_Sec23p_Sec24p_Bet1p_Bos1p_complex Pre budding complex forming for soluble proteins, no gene assigned.
- YGL012W -> YGL012W_mature in the Golgi. YGL012W Mature, no gene assigned.
- YGL012W_mature -> YGL012W_folding in the endoplasmic reticulum. YGL012W_mature_GLER3_final demand, no gene assigned.
- YGL022W_misfolding -> YGL022W_subunit in the cytoplasm. YGL022W_degradation_misfolding_c, no gene assigned.